Path2Models BMID000000140881: Aminobenzoate degradation
Organism: Ilyobacter polytropus (strain DSM 2926 / CuHBu1)
3 reactions and 4 genes.
The model assigns no subsystems; reactions are grouped by the KEGG pathway of their KEGG reaction, so a group may be only a fragment of its pathway. Arrows are two-way because the pipeline did not curate directions.

reaction | equation | compartment | EC | gene rule | PMID
MNXR59251_i: Benzoyl phosphate phosphohydrolase | H2O + Benzoyl phosphate <-> 2 H(+) + benzoate + phosphate | intracellular | 3.6.1.7 | Ilyop_1200 | -
MNXR60527_i: 3-hydroxy-5-oxohexanoyl-CoA:acetate CoA-transferase | acetate + 3-hydroxy-5- oxohexanoyl-CoA <-> acetyl-CoA(4-) + 3-hydroxy-5-oxohexanoate | intracellular | 2.8.3.-, 2.8.3.8 | Ilyop_2115 | -
MNXR1863_i: (S)-3-Hydroxybutanoyl-CoA hydro-lyase | H2O + crotonoyl-CoA(4-) <-> (S)-3-hydroxybutanoyl-CoA(4-) | intracellular | 4.2.1.-, 4.2.1.116, 4.2.1.17, 4.2.1.55 | Ilyop_0276 or Ilyop_2910 | -

Genes: Ilyop_1200, Ilyop_2115, Ilyop_0276, Ilyop_2910